Amino sugar and nucleotide sugar metabolism in Cellulosilyticum ruminicola
Subsystem of 425254.0 (lanl/friendlyNets), a genome-scale metabolic model of Cellulosilyticum ruminicola. It holds 12 reactions and 10 genes.
The model file names no subsystems; reactions are grouped by the subsystem or pathway that their identifiers have in BiGG, VMH, KEGG or MetaCyc, so a group may be only a fragment of its pathway.

- N-Acetyl-D-glucosamine 6-phosphate + H2O <=> Acetate + D-Glucosamine phosphate in the cytosol. N-Acetyl-D-glucosamine-6-phosphate amidohydrolase (EC 3.5.1.25), encoded by WP_054741265.1.
- H2O + D-Glucosamine phosphate => NH3 + D-fructose-6-phosphate in the cytosol. D-glucosamine-6-phosphate aminohydrolase (ketol isomerizing) (EC 3.5.99.6), encoded by WP_054741266.1.
- D-Glucosamine1-phosphate <=> D-Glucosamine phosphate in the cytosol. D-Glucosamine 1-phosphate 1,6-phosphomutase (EC 5.4.2.10), encoded by WP_054741609.1.
- NADP + UDP-MurNAc <=> UDP-N-acetylglucosamine enolpyruvate + NADPH + H+ in the cytosol. UDP-N-acetylmuramate:NADP+ oxidoreductase (EC 1.1.1.158, 1.3.1.98), encoded by WP_054739844.1.
- D-Glucosamine1-phosphate + Acetyl-CoA => N-Acetyl-D-glucosamine1-phosphate + CoA + H+ in the cytosol. Acetyl-CoA:D-glucosamine-1-phosphate N-acetyltransferase (EC 2.3.1.157), encoded by WP_054739049.1 and WP_054739049.1.
- UTP + N-Acetyl-D-glucosamine1-phosphate => PPi + UDP-N-acetylglucosamine in the cytosol. UTP:N-acetyl-alpha-D-glucosamine-1-phosphate uridylyltransferase (EC 2.7.7.23), encoded by WP_054739049.1 and WP_054739049.1.
- H2O + UDP-N-acetylglucosamine => N-Acetyl-D-mannosamine + UDP in the cytosol. UDP-N-acetyl-D-glucosamine 2-epimerase (EC 3.2.1.183, 5.1.3.14), encoded by WP_054739695.1.
- N-Acetyl-D-glucosamine <=> N-Acetyl-D-mannosamine in the cytosol. N-acetyl-D-glucosamine 2-epimerase (EC 2.7.1.59, 5.1.3.8), encoded by WP_083461351.1.
- UDP-N-acetylglucosamine <=> UDP-N-acetyl-D-mannosamine in the cytosol. UDP-N-acetyl-D-glucosamine 2-epimerase (EC 5.1.3.14), encoded by WP_054739695.1.
- UDP-N-acetylglucosamine + Phosphoenolpyruvate => Phosphate + UDP-N-acetylglucosamine enolpyruvate in the cytosol. Phosphoenolpyruvate:UDP-N-acetyl-D-glucosamine 1-carboxyvinyl-transferase (EC 2.5.1.7), encoded by WP_054740582.1 or WP_054742692.1.
- H2O + 2 NAD + UDP-N-acetylglucosamine <=> UDP-N-acetyl-D-glucosaminouronate + 2 NADH + 3 H+ in the cytosol. UDP-N-acetyl-D-glucosamine:NAD+ 6-oxidoreductase (EC 1.1.1.136), encoded by WP_054739940.1.
- UDP-N-acetylglucosamine => UDP-N-acetyl-D-galactosamine in the cytosol. UDP-N-acetyl-D-glucosamine 4-epimerase (EC 5.1.3.2, 5.1.3.7), no gene assigned.

Genes: WP_054739695.1, WP_054741265.1, WP_054741266.1, WP_054739844.1, WP_054740582.1, WP_054742692.1, WP_054739940.1, WP_054739049.1, WP_083461351.1, WP_054741609.1